L-arginine biosynthesis III (via N-acetyl-L-citrulline) in an organism or community that the file does not name
Subsystem of miBC2022_Adlercreutzia_murintestinalis_DSM112345-draft (thh32/MiMiC2), a genome-scale metabolic model of an organism or community that the file does not name. It holds 11 reactions and 10 genes.

1. L-Glutamine amidohydrolase, EC 6.3.5.5, 2.7.2.9
   H2O + L-Glutamine -> L-Glutamate + NH3  (cytosol)
   Genes: (NODE_6_length_107690_cov_14.744919_6382_3176 and NODE_6_length_107690_cov_14.744919_7663_6455) or NODE_23_length_30462_cov_14.900444_24359_22587
   KEGG R00256; MetaNetX MNXR100030

2. Acetyl-CoA:L-glutamate N-acetyltransferase, EC 2.3.1.1
   L-Glutamate + Acetyl-CoA -> H+ + CoA + N-Acetyl-L-glutamate  (cytosol)
   Genes: NODE_3_length_125687_cov_15.087445_45460_44261
   KEGG R00259; MetaNetX MNXR95259

3. ATP:N-acetyl-L-glutamate 5-phosphotransferase, EC 2.7.2.8
   ATP + N-Acetyl-L-glutamate <-> ADP + n-acetylglutamyl-phosphate  (cytosol)
   Genes: NODE_3_length_125687_cov_15.087445_44184_43369
   KEGG R02649; MetaNetX MNXR95256

4. N-acetyl-L-glutamate-5-semialdehyde:NADP+ 5-oxidoreductase (phosphrylating), EC 1.2.1.38
   Phosphate + NADP + 2-Acetamido-5-oxopentanoate <-> H+ + NADPH + n-acetylglutamyl-phosphate  (cytosol)
   Genes: NODE_3_length_125687_cov_15.087445_46590_45547
   KEGG R03443; MetaNetX MNXR95530

5. N2-Acetyl-L-ornithine:2-oxoglutarate aminotransferase, EC 2.6.1.11, 2.6.1.69
   2-Oxoglutarate + N-Acetylornithine <-> L-Glutamate + 2-Acetamido-5-oxopentanoate  (cytosol)
   Genes: NODE_3_length_125687_cov_15.087445_43222_41996
   KEGG R02283; MetaNetX MNXR95388

6. hydrogen-carbonate:L-glutamine amido-ligase (ADP-forming, carbamate-phosphorylating), EC 6.3.5.5, 2.7.2.9
   H2O + 2 ATP + L-Glutamine + H2CO3 -> 2 H+ + 2 ADP + Phosphate + L-Glutamate + Carbamoylphosphate  (cytosol)
   Genes: NODE_6_length_107690_cov_14.744919_6382_3176 and NODE_6_length_107690_cov_14.744919_7663_6455
   KEGG R00575; MetaNetX MNXR96485

7. N2-Acetyl-L-ornithine amidohydrolase, EC 3.5.1.16
   H2O + N-Acetylornithine <-> Acetate + Ornithine  (cytosol)
   KEGG R00669; MetaNetX MNXR95377

8. N-acetyl-L-citrulline amidohydrolase, EC 3.5.1.16
   H2O + N-Acetyl-L-citrulline <-> Acetate + Citrulline  (cytosol)

9. L-Citrulline:L-aspartate ligase (AMP-forming), EC 6.3.4.5
   ATP + L-Aspartate + Citrulline -> 2 H+ + AMP + PPi + L-Argininosuccinate  (cytosol)
   Genes: NODE_25_length_22829_cov_17.002417_13605_14510 or NODE_17_length_55302_cov_15.237284_45730_46902
   MetaNetX MNXR95949

10. 2-(Nomega-L-arginino)succinate arginine-lyase (fumarate-forming), EC 4.3.2.1
   L-Argininosuccinate <-> L-Arginine + Fumarate  (cytosol)
   Genes: NODE_17_length_55302_cov_15.237284_47059_48408
   MetaNetX MNXR95948

11. rxn07456, EC 6.3.5.5, 2.7.2.9
   2 ATP + NH3 + H2CO3 -> 2 H+ + 2 ADP + Phosphate + Carbamoylphosphate  (cytosol)
   Genes: NODE_6_length_107690_cov_14.744919_6382_3176 and NODE_6_length_107690_cov_14.744919_7663_6455
   KEGG R07641; MetaNetX MNXR96486

Genes: NODE_6_length_107690_cov_14.744919_6382_3176, NODE_6_length_107690_cov_14.744919_7663_6455, NODE_23_length_30462_cov_14.900444_24359_22587, NODE_3_length_125687_cov_15.087445_45460_44261, NODE_17_length_55302_cov_15.237284_47059_48408, NODE_25_length_22829_cov_17.002417_13605_14510, NODE_17_length_55302_cov_15.237284_45730_46902, NODE_3_length_125687_cov_15.087445_43222_41996, NODE_3_length_125687_cov_15.087445_44184_43369, NODE_3_length_125687_cov_15.087445_46590_45547